One subsystem of AGORA2 Lactobacillus plantarum 16, a genome-scale metabolic model of Lactobacillus plantarum 16, version 2.01: 3 reactions and 2 genes.
Reactions are grouped by the subsystem they have in other AGORA2 strains.

1. CMP-N-acetylneuraminate:alpha-N-acetylneuraminyl-2,3-beta-D-galactoside alpha-2,8-N-acetylneuraminyltransferase
   CMP-N-acetyl-beta-neuraminate(2-) + alpha-N-acetylneuraminosyl-(2->3)-beta-D-galactosyl-(1->4)-beta-D-glucosylceramide(1-) <-> CMP + GD3 + proton  (cytoplasm)
   Genes: LP16_RS06160

2. CMP-N-acetylneuraminate:alpha-N-acetylneuraminyl-2,3-beta-D-galactoside alpha-2,8-N-acetylneuraminyltransferase
   alpha-N-Acetylneuraminyl-2,3-beta-D-galactosyl-R + CMP-N-acetyl-beta-neuraminate(2-) <-> alpha-N-Acetylneuraminyl-2,8-alpha-N-acetylneuraminyl-2,3-beta-D- galactosyl-R + CMP + proton  (cytoplasm)
   Genes: LP16_RS06160

3. D-Galactosyl-N-acetyl-D-galactosaminyl-(N-acetylneuraminyl)-D- galactosyl-D-glucosylceramide galactohydrolase
   ganglioside GM1 + Water <-> N-Acetyl-D-galactosaminyl-1,4-beta-N-acetylneuraminyl-2,3-alpha-D- galactosyl-1,4-beta-D-glucosylceramide + D-Galactose  (cytoplasm)
   Genes: WP_011102183.1

Genes: LP16_RS06160, WP_011102183.1

Subsystem: N-glycan degradation